Microbial metabolism in diverse environments - Methylobacterium indicum (part 2 of 3)
KEGG pathway mind01120
Organism: Methylobacterium indicum (Prokaryotes > Bacteria > Alphaproteobacteria > Methylobacterium)
Projected from a reference pathway through KEGG orthologs, so not all of it need apply to this organism.

## Further reactions
- 2-Oxoglutarate <=> L-Glutamate. L-Glutamate + NADP+ + H2O <=> 2-Oxoglutarate + Ammonia + NADPH + H+ (R00248, EC 1.4.1.13). Catalysed by glutamate synthase (NADPH) large chain: gltB_1 (mvi_33960); glutamate synthase (NADPH) small chain: gltD (mvi_33940).
- 5-Oxopentanoate <=> Glutarate. 5-Oxopentanoate + NAD+ + H2O <=> Glutarate + NADH + H+ (R02401, EC 1.2.1.20). Catalysed by succinate-semialdehyde dehydrogenase / glutarate-semialdehyde dehydrogenase: gabD-1 (mvi_09880), mvi_11480.
- Glutarate <=> Glutaryl-CoA. Glutarate + Succinyl-CoA <=> Glutaryl-CoA + Succinate (R13035, EC 2.8.3.-). Catalysed by glutaryl-CoA transferase: mvi_38510.
- Glutaryl-CoA <=> Crotonoyl-CoA. Glutaryl-CoA + Electron-transferring flavoprotein <=> Crotonoyl-CoA + Reduced electron-transferring flavoprotein + CO2 (R02488, EC 1.3.8.6). Catalysed by glutaryl-CoA dehydrogenase: gcdH (mvi_19510), mvi_63970.
- L-Lysine <=> D-Lysine (R00460, EC 5.1.1.10). Catalysed by amino-acid racemase: mvi_01980.
- L-Pipecolate <=> (S)-2,3,4,5-Tetrahydropyridine-2-carboxylate. (S)-2,3,4,5-Tetrahydropyridine-2-carboxylate <=> L-Pipecolate (R08414). Catalysed by L-pipecolate oxidase: ordL (mvi_31920).
- L-2-Aminoadipate 6-semialdehyde <=> L-2-Aminoadipate (R13037). Catalysed by L-aminoadipate-semialdehyde dehydrogenase: mvi_02750.
- (R)-2-Hydroxyglutarate <=> 2-Oxoglutarate (R13036, EC 1.1.-.-). Catalysed by (R)-2-hydroxyglutarate dehydrogenase: mvi_01510.
- trans-Cinnamate <=> cis-3-(3-Carboxyethenyl)-3,5-cyclohexadiene-1,2-diol. trans-Cinnamate + Oxygen + NADH + H+ <=> cis-3-(3-Carboxyethenyl)-3,5-cyclohexadiene-1,2-diol + NAD+ (R06783, EC 1.14.12.19). Catalysed by 3-phenylpropionate/trans-cinnamate dioxygenase ferredoxin reductase component: mvi_24900.
- trans-3-Hydroxycinnamate <=> trans-2,3-Dihydroxycinnamate. trans-3-Hydroxycinnamate + Oxygen + NADH + H+ <=> trans-2,3-Dihydroxycinnamate + H2O + NAD+ (R06787, EC 1.14.13.127). Catalysed by 3-(3-hydroxy-phenyl)propionate hydroxylase: mvi_54210.
- CO2 <=> Formylmethanofuran. Formylmethanofuran + 2 Oxidized ferredoxin + H2O <=> Methanofuran + 2 Reduced ferredoxin + CO2 + 2 H+ (R03015, EC 1.2.7.12). Catalysed by formylmethanofuran dehydrogenase subunit A: mvi_45850; formylmethanofuran dehydrogenase subunit B: mvi_45860; formylmethanofuran dehydrogenase subunit C: mvi_45830.
- Formylmethanofuran <=> 5-Formyl-5,6,7,8-tetrahydromethanopterin. Formylmethanofuran + 5,6,7,8-Tetrahydromethanopterin <=> Methanofuran + 5-Formyl-5,6,7,8-tetrahydromethanopterin (R03390, EC 2.3.1.101). Catalysed by formylmethanofuran--tetrahydromethanopterin N-formyltransferase: ffsA (mvi_45840).
- 5-Formyl-5,6,7,8-tetrahydromethanopterin <=> 5,10-Methenyltetrahydromethanopterin. 5,10-Methenyltetrahydromethanopterin + H2O <=> 5-Formyl-5,6,7,8-tetrahydromethanopterin + H+ (R03464, EC 3.5.4.27). Catalysed by methenyltetrahydromethanopterin cyclohydrolase: mch (mvi_45910).
- Acetate <=> Acetyl-CoA. ATP + Acetate + CoA <=> AMP + Diphosphate + Acetyl-CoA (R00235, EC 6.2.1.1). Catalysed by acetyl-CoA synthetase: mvi_36140, acsA (mvi_50980), mvi_54810.
- Formate + Tetrahydrofolate <=> 10-Formyltetrahydrofolate. Tetrahydrofolate + Formate + ATP <=> ADP + Orthophosphate + 10-Formyltetrahydrofolate (R00943, EC 6.3.4.3). Catalysed by formate--tetrahydrofolate ligase: fhs (mvi_45200).
- 5,10-Methenyltetrahydrofolate <=> 5,10-Methylenetetrahydrofolate. 5,10-Methylenetetrahydrofolate + NADP+ <=> 5,10-Methenyltetrahydrofolate + NADPH (R01220, EC 1.5.1.5). Catalysed by methylenetetrahydrofolate/methylenetetrahydromethanopterin dehydrogenase (NADP+): mtdA (mvi_28910).
- 5,10-Methylenetetrahydrofolate <=> 5-Methyltetrahydrofolate. 5-Methyltetrahydrofolate + NAD+ <=> 5,10-Methylenetetrahydrofolate + NADH + H+ (R07168, EC 1.5.1.54). Catalysed by methylenetetrahydrofolate reductase (NADH): metF (mvi_38600).
- Naphthalene <=> cis-1,2-Dihydronaphthalene-1,2-diol. Naphthalene + Oxygen + NADH + H+ <=> cis-1,2-Dihydronaphthalene-1,2-diol + NAD+ (R02968, EC 1.14.12.12). Catalysed by naphthalene 1,2-dioxygenase ferredoxin component: mvi_47130.
- (2R)-3-Sulfolactate <=> 3-Sulfopyruvate. (2R)-3-Sulfolactate + NAD+ <=> 3-Sulfopyruvate + NADH + H+ (R07136, EC 1.1.1.37). Catalysed by malate dehydrogenase: mdh.
- L-Aspartate <=> 4-Phospho-L-aspartate. ATP + L-Aspartate <=> ADP + 4-Phospho-L-aspartate (R00480, EC 2.7.2.4). Catalysed by aspartate kinase: lysC (mvi_51200).
- 4-Phospho-L-aspartate <=> L-Aspartate 4-semialdehyde. L-Aspartate 4-semialdehyde + Orthophosphate + NADP+ <=> 4-Phospho-L-aspartate + NADPH + H+ (R02291, EC 1.2.1.11). Catalysed by aspartate-semialdehyde dehydrogenase: asd (mvi_02740).
- D-Tagaturonate <=> D-Altronate. D-Altronate + NAD+ <=> D-Tagaturonate + NADH + H+ (R02555, EC 1.1.1.58). Catalysed by tagaturonate reductase: mvi_29470.
- 3-Oxopropanoate <=> Acetyl-CoA. 3-Oxopropanoate + CoA + NAD+ <=> Acetyl-CoA + CO2 + NADH + H+ (R00705, EC 1.2.1.18, 1.2.1.27). Catalysed by malonate-semialdehyde dehydrogenase (acetylating) / methylmalonate-semialdehyde dehydrogenase: mmsA (mvi_04890), mvi_34550.
- 3-Oxopropanoate <=> Acetyl-CoA. 3-Oxopropanoate + CoA + NADP+ <=> Acetyl-CoA + CO2 + NADPH + H+ (R00706, EC 1.2.1.18). Catalysed by malonate-semialdehyde dehydrogenase (acetylating) / methylmalonate-semialdehyde dehydrogenase: mmsA, mvi_34550.
- Glycerone <=> Glycerone phosphate. ATP + Glycerone <=> ADP + Glycerone phosphate (R01011, EC 2.7.1.29). Catalysed by triose/dihydroxyacetone kinase / FAD-AMP lyase (cyclizing): mvi_14850.
- Oxaloacetate <=> Phosphoenolpyruvate. ATP + Oxaloacetate <=> ADP + Phosphoenolpyruvate + CO2 (R00341, EC 4.1.1.49). Catalysed by phosphoenolpyruvate carboxykinase (ATP): pckA (mvi_18370).
- Methanol <=> Formaldehyde. Methanol + 2 Ferricytochrome cL <=> Formaldehyde + 2 Ferrocytochrome cL + 2 H+ (R01146, EC 1.1.2.10, 1.1.2.7). Catalysed by methanol dehydrogenase (cytochrome c) subunit 1: mxaF' (mvi_06780); methanol dehydrogenase (cytochrome c) subunit 2: mvi_06810; lanthanide-dependent methanol dehydrogenase: mvi_46800, mvi_49900.
- Thiosulfate <=> Sulfate. Thiosulfate + 5 H2O + 8 Ferricytochrome c <=> 2 Sulfate + 8 Ferrocytochrome c + 10 H+ (R10151). Catalysed by L-cysteine S-thiosulfotransferase: mvi_40190; L-cysteine S-thiosulfotransferase: mvi_59440; sulfur-oxidizing protein SoxY: mvi_49820, mvi_59450; sulfur-oxidizing protein SoxZ: mvi_59460.
- Salicylate <=> 2,5-Dihydroxybenzoate. Salicylate + NADH + Oxygen + H+ <=> 2,5-Dihydroxybenzoate + NAD+ + H2O (R07709, EC 1.14.13.172). Catalysed by naphthalene 1,2-dioxygenase ferredoxin component: mvi_47130.
- Salicylate <=> 2,5-Dihydroxybenzoate. Salicylate + NADPH + Oxygen + H+ <=> 2,5-Dihydroxybenzoate + NADP+ + H2O (R07710, EC 1.14.13.172). Catalysed by naphthalene 1,2-dioxygenase ferredoxin component: mvi_47130.
- Hydrogen sulfide <=> Sulfur. Hydrogen sulfide + 2 Ferricytochrome c <=> Sulfur + 2 Ferrocytochrome c + 2 H+ (R09499, EC 1.8.2.3). Catalysed by sulfide dehydrogenase [flavocytochrome c] flavoprotein chain: mvi_59430; cytochrome subunit of sulfide dehydrogenase: mvi_59420.
- Acetaldehyde <=> Acetate. Acetaldehyde + NAD+ + H2O <=> Acetate + NADH + H+ (R00710, EC 1.2.1.3). Catalysed by aldehyde dehydrogenase (NAD+): mvi_37880, mvi_38060, mvi_56690.
- Acetate <=> Acetyl-CoA. ATP + Acetate + CoA <=> ADP + Acetyl-CoA + Orthophosphate (R00229, EC 6.2.1.13). Catalysed by acetate---CoA ligase (ADP-forming): pauA (mvi_23980), mvi_24040.
- Acetaldehyde <=> Acetate. Acetaldehyde + NADP+ + H2O <=> Acetate + NADPH + H+ (R00711, EC 1.2.1.-). Catalysed by aldehyde dehydrogenase: mvi_19810.
- Glycolate <=> Glyoxylate. Glycolate + NADP+ <=> Glyoxylate + NADPH + H+ (R00465, EC 1.1.1.79). Catalysed by glyoxylate/hydroxypyruvate reductase: mvi_09910, mvi_41680, mvi_42800.
- Glycolate <=> Glyoxylate. Glycolate + Oxygen <=> Glyoxylate + Hydrogen peroxide (R00475, EC 1.1.3.15). Catalysed by glycolate dehydrogenase FAD-linked subunit: glcD2 (mvi_03640); glycolate dehydrogenase FAD-binding subunit: glcE2 (mvi_58430); glycolate dehydrogenase iron-sulfur subunit: glcF (mvi_10280).
- Glycolate <=> Glyoxylate. Glycolate + Acceptor <=> Glyoxylate + Reduced acceptor (R00476, EC 1.1.99.14). Catalysed by glycolate dehydrogenase FAD-linked subunit: glcD2; glycolate dehydrogenase FAD-binding subunit: glcE2; glycolate dehydrogenase iron-sulfur subunit: glcF.
- Glycolate <=> Glyoxylate. Glycolate + NAD+ <=> Glyoxylate + NADH + H+ (R00717, EC 1.1.1.26, 1.1.1.29). Catalysed by glyoxylate reductase: mvi_32100; glycerate dehydrogenase: mvi_28920.
- Fumarate + Acetoacetate <=> 4-Fumarylacetoacetate. Acetoacetate + Fumarate <=> 4-Fumarylacetoacetate + H2O (R01364, EC 3.7.1.2). Catalysed by fumarylacetoacetase: fahA_1 (mvi_01040), fahA_2 (mvi_47120); fumarylacetoacetate (FAA) hydrolase: mvi_37810.
- (S)-Malate <=> Glyoxylate. (S)-Malate + CoA <=> Acetyl-CoA + H2O + Glyoxylate (R00472, EC 2.3.3.9). Catalysed by malate synthase: glcB (mvi_07870).
- Pyruvate <=> Phosphoenolpyruvate. ATP + Pyruvate <=> ADP + Phosphoenolpyruvate (R00200, EC 2.7.1.40). Catalysed by pyruvate kinase: mvi_07480, pykA (mvi_47380).
- Pyruvate <=> Acetyl-CoA. Pyruvate + CoA + NAD+ <=> Acetyl-CoA + CO2 + NADH + H+ (R00209, EC 1.2.1.104). Catalysed by pyruvate dehydrogenase E1 component subunit alpha: pdhA_2 (mvi_27900); pyruvate dehydrogenase E1 component subunit beta: mvi_27910; pyruvate dehydrogenase E1 component: pdhA_1 (mvi_05000), aceE (mvi_14690); dihydrolipoyl dehydrogenase: mvi_02200, lpdA_1 (mvi_04980), lpdA_2 (mvi_17130), mvi_27960, mvi_34140; pyruvate dehydrogenase E2 component (dihydrolipoyllysine-residue acetyltransferase): pdhB_1 (mvi_04990), pdhB_2 (mvi_13590), pdhC (mvi_27940).
- Pyruvate + Succinate semialdehyde <=> 2,4-Dihydroxyhept-2-enedioate. Succinate semialdehyde + Pyruvate <=> 2,4-Dihydroxyhept-2-enedioate (R01647, EC 4.1.2.52). Catalysed by 4-hydroxy-2-oxoheptanedioate aldolase: mvi_12580, hpcH (mvi_42170).
- Succinate semialdehyde <=> Succinate. Succinate semialdehyde + NAD+ + H2O <=> Succinate + NADH + H+ (R00713, EC 1.2.1.16). Catalysed by succinate-semialdehyde dehydrogenase / glutarate-semialdehyde dehydrogenase: gabD-1, mvi_11480.
- Succinate semialdehyde <=> Succinate. Succinate semialdehyde + NADP+ + H2O <=> Succinate + NADPH + H+ (R00714, EC 1.2.1.16, 1.2.1.79). Catalysed by succinate-semialdehyde dehydrogenase / glutarate-semialdehyde dehydrogenase: gabD-1, mvi_11480.
- (S)-3-Hydroxybutanoyl-CoA <=> Acetoacetyl-CoA. (S)-3-Hydroxybutanoyl-CoA + NADP+ <=> Acetoacetyl-CoA + NADPH + H+ (R01976, EC 1.1.1.157). Catalysed by 3-hydroxybutyryl-CoA dehydrogenase: hbdA, mvi_50160.
- 4-Methylcatechol <=> 3-Methyl-cis,cis-hexadienedioate. 4-Methylcatechol + Oxygen <=> 3-Methyl-cis,cis-hexadienedioate (R05299, EC 1.13.11.1). Catalysed by catechol 1,2-dioxygenase: catA_1, catA_3.
- 3-Methyl-cis,cis-hexadienedioate <=> 3-Methylmuconolactone (R09229, EC 5.5.1.1). Catalysed by muconate cycloisomerase: catB_1, catB_2.
- L-Glutamate <=> L-Glutamine. 2 L-Glutamate + NADP+ <=> L-Glutamine + 2-Oxoglutarate + NADPH + H+ (R00114, EC 1.4.1.13). Catalysed by glutamate synthase (NADPH) large chain: gltB_1; glutamate synthase (NADPH) small chain: gltD.
- L-Glutamate <=> 2-Oxoglutarate. L-Glutamate + NAD+ + H2O <=> 2-Oxoglutarate + Ammonia + NADH + H+ (R00243, EC 1.4.1.2). Catalysed by glutamate dehydrogenase: mvi_59640.
- 2-Oxoglutarate <=> Succinyl-CoA. 2-Oxoglutarate + CoA + NAD+ <=> Succinyl-CoA + CO2 + NADH + H+ (R08549, EC 1.2.1.105). Catalysed by 2-oxoglutarate dehydrogenase E1 component: sucA (mvi_17100); dihydrolipoyl dehydrogenase: mvi_02200, lpdA_1, lpdA_2, mvi_27960, mvi_34140; 2-oxoglutarate dehydrogenase E2 component (dihydrolipoamide succinyltransferase): sucB (mvi_17110).
- 4-Aminobutanoate <=> Succinate semialdehyde. 4-Aminobutanoate + Pyruvate <=> Succinate semialdehyde + L-Alanine (R10178, EC 2.6.1.96). Catalysed by 4-aminobutyrate---pyruvate transaminase: mvi_00110.
- L-Glutamate <=> L-Glutamyl-tRNA(Glu). tRNA(Glu) + L-Glutamate + ATP <=> L-Glutamyl-tRNA(Glu) + Diphosphate + AMP (R05578, EC 6.1.1.17). Catalysed by glutamyl-tRNA synthetase: gltX_2 (mvi_35520), gltX_3 (mvi_50920), mvi_62880.
- 5-Aminolevulinate <=> Porphobilinogen. 2 5-Aminolevulinate <=> Porphobilinogen + 2 H2O (R00036, EC 4.2.1.24). Catalysed by porphobilinogen synthase: hemB (mvi_16530).
- Porphobilinogen <=> Hydroxymethylbilane. 4 Porphobilinogen + H2O <=> Hydroxymethylbilane + 4 Ammonia (R00084, EC 2.5.1.61). Catalysed by hydroxymethylbilane synthase: hemC (mvi_37320).
- Hydroxymethylbilane <=> Uroporphyrinogen III. Hydroxymethylbilane <=> Uroporphyrinogen III + H2O (R03165, EC 4.2.1.75). Catalysed by uroporphyrinogen-III synthase: mvi_41630.
- Uroporphyrinogen III <=> Precorrin 2. 2 S-Adenosyl-L-methionine + Uroporphyrinogen III <=> 2 S-Adenosyl-L-homocysteine + Precorrin 2 (R03194, EC 2.1.1.107). Catalysed by uroporphyrin-III C-methyltransferase / precorrin-2 dehydrogenase / sirohydrochlorin ferrochelatase: cysG (mvi_19260).
- Precorrin 2 <=> Sirohydrochlorin. Precorrin 2 + NAD+ <=> Sirohydrochlorin + NADH + H+ (R03947, EC 1.3.1.76). Catalysed by uroporphyrin-III C-methyltransferase / precorrin-2 dehydrogenase / sirohydrochlorin ferrochelatase: cysG.
- 3-Phospho-D-glycerate <=> 3-Phosphonooxypyruvate. 3-Phospho-D-glycerate + NAD+ <=> 3-Phosphonooxypyruvate + NADH + H+ (R01513, EC 1.1.1.95). Catalysed by D-3-phosphoglycerate dehydrogenase / 2-oxoglutarate reductase: mvi_19270, serA_2 (mvi_51630), mvi_54060.
- D-Fructose 6-phosphate <=> D-Fructose 1,6-bisphosphate. Diphosphate + D-Fructose 6-phosphate <=> Orthophosphate + D-Fructose 1,6-bisphosphate (R00764, EC 2.7.1.90). Catalysed by diphosphate-dependent phosphofructokinase: pfp (mvi_44300).
- D-Ribose 5-phosphate <=> 5-Phospho-alpha-D-ribose 1-diphosphate. ATP + D-Ribose 5-phosphate <=> AMP + 5-Phospho-alpha-D-ribose 1-diphosphate (R01049, EC 2.7.6.1). Catalysed by ribose-phosphate pyrophosphokinase: prs (mvi_21600).
- D-Lysine <=> 6-Amino-2-oxohexanoate. D-Lysine + 2-Oxo acid <=> 6-Amino-2-oxohexanoate + D-Amino acid (R02851, EC 2.6.1.21). Catalysed by D-alanine transaminase: mvi_16390.
- L-Serine <=> O-Acetyl-L-serine. L-Serine + Acetyl-CoA <=> O-Acetyl-L-serine + CoA (R00586, EC 2.3.1.30). Catalysed by serine O-acetyltransferase: cysE (mvi_21220), mvi_23290.
- Hydrogen sulfide + O-Acetyl-L-serine <=> Acetate + L-Cysteine. O-Acetyl-L-serine + Hydrogen sulfide <=> L-Cysteine + Acetate (R00897, EC 2.5.1.47). Catalysed by cysteine synthase: cysK2 (mvi_04660), cysK_1 (mvi_60000), cysK_2 (mvi_61520).
- L-Serine <=> 5,10-Methylenetetrahydromethanopterin. L-Serine + 5,6,7,8-Tetrahydromethanopterin <=> 5,10-Methylenetetrahydromethanopterin + Glycine + H2O (R09099, EC 2.1.2.1). Catalysed by glycine hydroxymethyltransferase: glyA_1, glyA_2.
- 5,10-Methylenetetrahydromethanopterin <=> 5,10-Methenyltetrahydromethanopterin. 5,10-Methylenetetrahydromethanopterin + NADP+ <=> 5,10-Methenyltetrahydromethanopterin + NADPH (R08059, EC 1.5.1.-). Catalysed by methylenetetrahydrofolate/methylenetetrahydromethanopterin dehydrogenase (NADP+): mtdA; methylene-tetrahydromethanopterin dehydrogenase: mvi_45890.
- 2-Phospho-D-glycerate <=> 3-Phospho-D-glycerate (R01518, EC 5.4.2.11). Catalysed by 2,3-bisphosphoglycerate-dependent phosphoglycerate mutase: gpmA (mvi_07120).
- alpha-D-Glucose 6-phosphate <=> beta-D-Fructose 6-phosphate (R02740, EC 5.3.1.9). Catalysed by transaldolase / glucose-6-phosphate isomerase: mvi_32840.
- Toluate <=> cis-1,2-Dihydroxy-4-methylcyclohexa-3,5-diene-1-carboxylate. Toluate + Oxygen + NADPH + H+ <=> cis-1,2-Dihydroxy-4-methylcyclohexa-3,5-diene-1-carboxylate + NADP+ (R05291, EC 1.14.12.-). Catalysed by benzoate/toluate 1,2-dioxygenase subunit alpha: benA; benzoate/toluate 1,2-dioxygenase subunit beta: mvi_57240; benzoate/toluate 1,2-dioxygenase reductase component: xylZ.
- cis-1,2-Dihydroxy-4-methylcyclohexa-3,5-diene-1-carboxylate <=> 4-Methylcatechol. cis-1,2-Dihydroxy-4-methylcyclohexa-3,5-diene-1-carboxylate + NADP+ <=> 4-Methylcatechol + CO2 + NADPH + H+ (R05293, EC 1.3.1.67). Catalysed by dihydroxycyclohexadiene carboxylate dehydrogenase: benD.
- Homogentisate <=> 4-Maleylacetoacetate. Homogentisate + Oxygen <=> 4-Maleylacetoacetate (R02519, EC 1.13.11.5). Catalysed by homogentisate 1,2-dioxygenase: hmgA_1 (mvi_01060), hmgA_2 (mvi_47110).
- 4-Maleylacetoacetate <=> 4-Fumarylacetoacetate (R03181, EC 5.2.1.2). Catalysed by maleylacetoacetate isomerase: maiA (mvi_01030).
- Benzene-1,2,4-triol <=> 2-Maleylacetate. Benzene-1,2,4-triol + Oxygen <=> 2-Maleylacetate (R03891, EC 1.13.11.37). Catalysed by hydroxyquinol 1,2-dioxygenase: mvi_53100.
- Benzene-1,2,4-triol <=> 3-Hydroxy-cis,cis-muconate. Benzene-1,2,4-triol + Oxygen <=> 3-Hydroxy-cis,cis-muconate (R04061, EC 1.13.11.37). Catalysed by hydroxyquinol 1,2-dioxygenase: mvi_53100.
- 3-Fumarylpyruvate <=> Fumarate + Pyruvate. 3-Fumarylpyruvate + H2O <=> Fumarate + Pyruvate (R01085, EC 3.7.1.20). Catalysed by fumarylpyruvate hydrolase: mvi_29110.
- 3,4-Dihydroxybenzoate <=> 3-Carboxy-cis,cis-muconate. 3,4-Dihydroxybenzoate + Oxygen <=> 3-Carboxy-cis,cis-muconate (R01631, EC 1.13.11.3). Catalysed by protocatechuate 3,4-dioxygenase, alpha subunit: pcaG (mvi_43560); protocatechuate 3,4-dioxygenase, beta subunit: pcaH (mvi_43570).
- Formate <=> CO2. Formate + NAD+ <=> H+ + CO2 + NADH (R00519, EC 1.17.1.9). Catalysed by formate dehydrogenase major subunit: fdsA (mvi_21160), mvi_42090; formate dehydrogenase iron-sulfur subunit: fdsB (mvi_21150), mvi_42100; formate dehydrogenase subunit delta: mvi_21180; formate dehydrogenase subunit gamma: nuoE (mvi_21140), mvi_42110.
- 4-Hydroxybenzoate <=> 3,4-Dihydroxybenzoate. 4-Hydroxybenzoate + Oxygen + NADPH + H+ <=> 3,4-Dihydroxybenzoate + NADP+ + H2O (R01298, EC 1.14.13.2). Catalysed by p-hydroxybenzoate 3-monooxygenase: mvi_55280.
- 4-Hydroxybenzoate <=> 4-Hydroxybenzoyl-CoA. 4-Hydroxybenzoyl-CoA + H2O <=> 4-Hydroxybenzoate + CoA (R01301, EC 3.1.2.23). Catalysed by 4-hydroxybenzoyl-CoA thioesterase: mvi_14920.
- Benzoate <=> (1R,6S)-1,6-Dihydroxycyclohexa-2,4-diene-1-carboxylate. Benzoate + NADPH + H+ + Oxygen <=> (1R,6S)-1,6-Dihydroxycyclohexa-2,4-diene-1-carboxylate + NADP+ (R05622, EC 1.14.12.10). Catalysed by benzoate/toluate 1,2-dioxygenase subunit alpha: benA; benzoate/toluate 1,2-dioxygenase subunit beta: mvi_57240; benzoate/toluate 1,2-dioxygenase reductase component: xylZ.
- 2,3-Dihydroxytoluene <=> 2-Hydroxy-6-keto-2,4-heptadienoate. 2,3-Dihydroxytoluene + Oxygen <=> 2-Hydroxy-6-keto-2,4-heptadienoate (R04089, EC 1.13.11.2). Catalysed by catechol 2,3-dioxygenase: mvi_13080.
- Formylmethanofuran <=> Formate. Formylmethanofuran + H2O <=> Formate + Methanofuran (R08060, EC 1.2.7.12). Catalysed by formylmethanofuran dehydrogenase subunit A: mvi_45850; formylmethanofuran dehydrogenase subunit B: mvi_45860; formylmethanofuran dehydrogenase subunit C: mvi_45830.
- 6-Hydroxynicotinate <=> 6-Oxo-1,4,5,6-tetrahydronicotinate. 6-Hydroxynicotinate + Reduced ferredoxin <=> 6-Oxo-1,4,5,6-tetrahydronicotinate + Oxidized ferredoxin (R03164, EC 1.3.7.1). Catalysed by 6-hydroxynicotinate reductase: mvi_52570.
- S-(Hydroxymethyl)glutathione <=> S-Formylglutathione. S-(Hydroxymethyl)glutathione + NAD+ <=> S-Formylglutathione + NADH + H+ (R06983, EC 1.1.1.284). Catalysed by S-(hydroxymethyl)glutathione dehydrogenase / alcohol dehydrogenase: adhC2 (mvi_53080).
- S-Formylglutathione <=> Formate. S-Formylglutathione + H2O <=> Formate + Glutathione (R00527, EC 3.1.2.12). Catalysed by S-formylglutathione hydrolase: mvi_53090.
- Formaldehyde <=> 5,10-Methylenetetrahydromethanopterin. 5,6,7,8-Tetrahydromethanopterin + Formaldehyde <=> 5,10-Methylenetetrahydromethanopterin + H2O (R08058, EC 4.2.1.147). Catalysed by 5,6,7,8-tetrahydromethanopterin hydro-lyase: mvi_38650, mvi_45940.
- Methylamine <=> N-Methyl-L-glutamate. Methylamine + L-Glutamate <=> Ammonia + N-Methyl-L-glutamate (R01586, EC 2.1.1.21). Catalysed by methylamine---glutamate N-methyltransferase subunit A: mvi_52030; methylamine---glutamate N-methyltransferase subunit B: fwdC (mvi_52020); methylamine---glutamate N-methyltransferase subunit C: gltB_2 (mvi_52010).
- D-Gluconic acid <=> 6-Phospho-D-gluconate. ATP + D-Gluconic acid <=> ADP + 6-Phospho-D-gluconate (R01737, EC 2.7.1.12). Catalysed by gluconokinase: mvi_17140.
- L-Aspartate 4-semialdehyde <=> (2S,4S)-4-Hydroxy-2,3,4,5-tetrahydrodipicolinate. L-Aspartate 4-semialdehyde + Pyruvate <=> (2S,4S)-4-Hydroxy-2,3,4,5-tetrahydrodipicolinate + H2O (R10147, EC 4.3.3.7). Catalysed by 4-hydroxy-tetrahydrodipicolinate synthase: mvi_16400, mvi_23790, dapA_1 (mvi_26860), dapA_2 (mvi_29830), mvi_55900, mvi_57110, mvi_60130.
- Pimeloyl-CoA <=> 6-Carboxyhex-2-enoyl-CoA. Pimeloyl-CoA + NAD+ <=> 6-Carboxyhex-2-enoyl-CoA + NADH + H+ (R05311, EC 1.3.1.62). Catalysed by pimeloyl-CoA dehydrogenase large subunit: mvi_47940; pimeloyl-CoA dehydrogenase small subunit: mvi_47930.
- 3-Hydroxypimeloyl-CoA <=> 3-Oxopimeloyl-CoA. 3-Hydroxypimeloyl-CoA + NAD+ <=> 3-Oxopimeloyl-CoA + NADH + H+ (R05305, EC 1.1.1.35). Catalysed by 3-hydroxyacyl-CoA dehydrogenase / enoyl-CoA hydratase / 3-hydroxybutyryl-CoA epimerase: fadB_3; 3-hydroxyacyl-CoA dehydrogenase: mvi_47950.
- 3-Oxopimeloyl-CoA <=> Glutaryl-CoA. 3-Oxopimeloyl-CoA + CoA <=> Glutaryl-CoA + Acetyl-CoA (R05586, EC 2.3.1.16). Catalysed by acetyl-CoA acyltransferase: mvi_47960.
- Xanthine <=> Urate. Xanthine + NAD+ + H2O <=> Urate + NADH + H+ (R02103, EC 1.17.1.4). Catalysed by xanthine dehydrogenase YagR molybdenum-binding subunit: mvi_02020, mvi_22610, mvi_36400, mvi_38790; xanthine dehydrogenase YagS FAD-binding subunit: mvi_02010, mvi_22600, mvi_36410, yagS (mvi_38800); xanthine dehydrogenase YagT iron-sulfur-binding subunit: mvi_02000, mvi_22590, mvi_36420, mvi_38810.
- Urate <=> 5-Hydroxyisourate. Urate + Oxygen + H2O <=> 5-Hydroxyisourate + Hydrogen peroxide (R02106, EC 1.7.3.3). Catalysed by urate oxidase: mvi_57850.
- 5-Hydroxyisourate <=> 5-Hydroxy-2-oxo-4-ureido-2,5-dihydro-1H-imidazole-5-carboxylate. 5-Hydroxyisourate + H2O <=> 5-Hydroxy-2-oxo-4-ureido-2,5-dihydro-1H-imidazole-5-carboxylate (R06601, EC 3.5.2.17). Catalysed by 5-hydroxyisourate hydrolase: mvi_01960, mvi_51290.
- (S)-Allantoin <=> Allantoate. (S)-Allantoin + H2O <=> Allantoate (R02425, EC 3.5.2.5). Catalysed by allantoinase: mvi_07300.
- Urea <=> HCO3- + Ammonia. Urea + 2 H2O <=> HCO3- + 2 Ammonia (R13420, EC 3.5.1.5). Catalysed by urease subunit alpha: ureC (mvi_38870); urease subunit gamma/beta: ureAB (mvi_38900).
- Ammonia <=> L-Glutamine. ATP + L-Glutamate + Ammonia <=> ADP + Orthophosphate + L-Glutamine (R00253, EC 6.3.1.2). Catalysed by glutamine synthetase: glnII (mvi_05190), glnA (mvi_09490).
- Allantoate <=> (S)-Ureidoglycine. Allantoate + H2O <=> (S)-Ureidoglycine + Ammonia + CO2 (R02423, EC 3.5.3.9). Catalysed by allantoate deiminase: mvi_14790, mvi_39210.
- (S)-Allantoin <=> (R)(-)-Allantoin (R03925, EC 5.1.99.3). Catalysed by allantoin racemase: mvi_15440, mvi_42570.
- Urate <=> 5-Hydroxyisourate. Urate + NADH + H+ + Oxygen <=> 5-Hydroxyisourate + NAD+ + H2O (R09514, EC 1.14.13.113). Catalysed by FAD-dependent urate hydroxylase: mvi_08060, mvi_46960.
- 1,3,7-Trimethyluric acid <=> 3,6,8-Trimethylallantoin. 1,3,7-Trimethyluric acid + Oxygen + 2 H2O <=> 3,6,8-Trimethylallantoin + CO2 + Hydrogen peroxide (R07981, EC 1.7.3.3). Catalysed by urate oxidase: mvi_57850.
- Acrylic acid <=> Acrylamide. Acrylic acid + Ammonia <=> Acrylamide + H2O (R05551, EC 3.5.1.4). Catalysed by amidase: gatA_1 (mvi_01290), amiC (mvi_06720), mvi_43400, mvi_55780, mvi_56390.
- Acrylamide <=> Acrylonitrile. Acrylamide <=> Acrylonitrile + H2O (R05379, EC 4.2.1.84). Catalysed by nitrile hydratase subunit alpha: nthA (mvi_40180); nitrile hydratase subunit beta: mvi_40170.
- 3'-Phosphoadenylyl sulfate <=> Adenylyl sulfate. 3'-Phosphoadenylyl sulfate + H2O <=> Adenylyl sulfate + Orthophosphate (R00508, EC 3.1.3.7). Catalysed by 3'(2'), 5'-bisphosphate nucleotidase: mvi_10460.
- Sulfite <=> Sulfate. Sulfite + Oxygen + H2O <=> Sulfate + Hydrogen peroxide (R00533, EC 1.8.3.1). Catalysed by sulfite oxidase: mvi_00780, mvi_38700.
- O-Succinyl-L-homoserine + Hydrogen sulfide <=> L-Homocysteine + Succinate (R01288, EC 2.5.1.48). Catalysed by cystathionine gamma-synthase: mvi_15660, metB (mvi_52400).
- Hydrogen sulfide <=> Polysulfide. n Hydrogen sulfide + n Quinone <=> Polysulfide + n Hydroquinone (R10152, EC 1.8.5.4). Catalysed by sulfide:quinone oxidoreductase: mvi_22020.
- Anthranilate <=> Anthraniloyl-CoA. ATP + Anthranilate + CoA <=> AMP + Diphosphate + Anthraniloyl-CoA (R00982, EC 6.2.1.32). Catalysed by 2-aminobenzoate-CoA ligase: mvi_06430.
- Anthraniloyl-CoA <=> 2-Amino-5-oxocyclohex-1-enecarbonyl-CoA. Anthraniloyl-CoA + Oxygen + 2 NADH + 2 H+ <=> 2-Amino-5-oxocyclohex-1-enecarbonyl-CoA + H2O + 2 NAD+ (R03998, EC 1.14.13.40). Catalysed by anthraniloyl-CoA monooxygenase: mvi_06550.
- Anthraniloyl-CoA <=> 2-Amino-5-oxocyclohex-1-enecarbonyl-CoA. Anthraniloyl-CoA + Oxygen + 2 NADPH + 2 H+ <=> 2-Amino-5-oxocyclohex-1-enecarbonyl-CoA + H2O + 2 NADP+ (R03999, EC 1.14.13.40). Catalysed by anthraniloyl-CoA monooxygenase: mvi_06550.
- Thiosulfate <=> Sulfite. Thiosulfate + Cyanide ion <=> Sulfite + Thiocyanate (R01931, EC 2.8.1.1). Catalysed by thiosulfate/3-mercaptopyruvate sulfurtransferase: mvi_26280.
- Parapyruvate <=> Pyruvate. Parapyruvate <=> 2 Pyruvate (R00008, EC 4.1.3.17). Catalysed by 4-hydroxy-4-methyl-2-oxoglutarate aldolase: menG_2 (mvi_39270).
- D-Glucose 1-phosphate <=> UDP-glucose. UTP + D-Glucose 1-phosphate <=> Diphosphate + UDP-glucose (R00289, EC 2.7.7.9). Catalysed by UTP--glucose-1-phosphate uridylyltransferase: galU (mvi_29370).
- UDP-glucose <=> UDP-glucuronate. UDP-glucose + H2O + 2 NAD+ <=> UDP-glucuronate + 2 NADH + 2 H+ (R00286, EC 1.1.1.22). Catalysed by UDPglucose 6-dehydrogenase: ugdH_1 (mvi_20860), ugdH_2 (mvi_28000).
- 4-Carboxy-4-hydroxy-2-oxoadipate <=> Pyruvate + Oxaloacetate. 4-Carboxy-4-hydroxy-2-oxoadipate <=> Oxaloacetate + Pyruvate (R00350, EC 4.1.3.17). Catalysed by 4-hydroxy-4-methyl-2-oxoglutarate aldolase: menG_2.
- O-Phospho-L-serine <=> L-Serine. O-Phospho-L-serine + H2O <=> L-Serine + Orthophosphate (R00582, EC 3.1.3.3). Catalysed by phosphoserine phosphatase: serB (mvi_48460); phosphoserine phosphatase: mvi_06690.
- Ethanol <=> Acetaldehyde. Ethanol + NAD+ <=> Acetaldehyde + NADH + H+ (R00754, EC 1.1.1.1). Catalysed by alcohol dehydrogenase: mvi_40110, mvi_54080; S-(hydroxymethyl)glutathione dehydrogenase / alcohol dehydrogenase: adhC2.
- D-Fructose 1-phosphate <=> Glycerone phosphate. D-Fructose 1-phosphate <=> Glycerone phosphate + D-Glyceraldehyde (R02568, EC 4.1.2.13). Catalysed by fructose-bisphosphate aldolase, class II: mvi_38360.
- D-Glucose 1-phosphate <=> alpha-D-Glucose. D-Glucose 1-phosphate + H2O <=> alpha-D-Glucose + Orthophosphate (R00947, EC 3.1.3.10). Catalysed by glucose-1-phosphatase: mvi_03180.
- alpha-D-Glucose <=> beta-D-Glucose (R01602, EC 5.1.3.3). Catalysed by aldose 1-epimerase: galM (mvi_31880).
- beta-D-Glucose <=> D-Glucono-1,5-lactone. beta-D-Glucose + NAD+ <=> D-Glucono-1,5-lactone + NADH + H+ (R01520, EC 1.1.1.47). Catalysed by glucose 1-dehydrogenase: mvi_22580.
- D-Glucono-1,5-lactone <=> D-Gluconic acid. D-Glucono-1,5-lactone + H2O <=> D-Gluconic acid (R01519, EC 3.1.1.17). Catalysed by gluconolactonase: mvi_01470, mvi_07250, gnl (mvi_07530), GNL (mvi_22420), mvi_24100, mvi_46080.
- beta-D-Glucose <=> D-Glucono-1,5-lactone. beta-D-Glucose + NADP+ <=> D-Glucono-1,5-lactone + NADPH + H+ (R01521, EC 1.1.1.47). Catalysed by glucose 1-dehydrogenase: mvi_22580.
- beta-D-Glucose <=> beta-D-Glucose 6-phosphate. ATP + beta-D-Glucose <=> ADP + beta-D-Glucose 6-phosphate (R01600, EC 2.7.1.2). Catalysed by glucokinase: glk (mvi_50170).
- alpha-D-Glucose <=> alpha-D-Glucose 6-phosphate. ATP + alpha-D-Glucose <=> ADP + alpha-D-Glucose 6-phosphate (R01786, EC 2.7.1.2). Catalysed by glucokinase: glk.
- D-Glucose 1-phosphate <=> alpha-D-Glucose 6-phosphate (R00959, EC 5.4.2.2). Catalysed by phosphoglucomutase: pgm (mvi_43600).
- Butanoyl-CoA <=> Crotonoyl-CoA. Butanoyl-CoA + FAD <=> FADH2 + Crotonoyl-CoA (R01175, EC 1.3.8.1). Catalysed by butyryl-CoA dehydrogenase: mvi_51270.
- Benzoyl phosphate <=> Benzoate. Benzoyl phosphate + H2O <=> Benzoate + Orthophosphate (R01421, EC 3.6.1.7). Catalysed by acylphosphatase: mvi_10700.
- Pyridoxine <=> Pyridoxal. Pyridoxine + NADP+ <=> Pyridoxal + NADPH + H+ (R01708, EC 1.1.1.65). Catalysed by pyridoxine 4-dehydrogenase: mvi_27600, mvi_64530.
- Pyridoxamine <=> Pyridoxal. Pyridoxamine + H2O + Oxygen <=> Pyridoxal + Ammonia + Hydrogen peroxide (R01710, EC 1.4.3.5). Catalysed by pyridoxamine 5'-phosphate oxidase: mvi_26210, pdxH (mvi_44260).
